One subsystem of Lactobacillus plantarum strain P26 (Tjmoutinho/Lactobacillus), a genome-scale metabolic model of Lactiplantibacillus plantarum: 17 reactions and 4 genes.
The model file names no subsystems; reactions are grouped by the subsystem or pathway that their identifiers have in BiGG, VMH, KEGG or MetaCyc, so a group may be only a fragment of its pathway.

1. L-Glutamate:tRNA(Glu) ligase (AMP-forming), EC 6.1.1.17, 6.1.1.24
   ATP + L-Glutamate + tRNA-Glu -> PPi + AMP + H+ + L-Glutamyl-tRNA-Glu  (cytosol)
   Genes: 1590_._330_._peg_._1341

2. precorrin-8X methylmutase, EC 5.4.1.2, 5.4.99.60
   2 H+ + Cobalt-precorrin 8 <-> Cobyrinate  (cytosol)
   Genes: 1590_._330_._peg_._1259

3. Precorrin 8X 11,12-methylmutase, EC 5.4.1.2, 5.4.99.61
   3 H+ + Precorrin 8 <-> Hydrogenobyrinate  (cytosol)
   Genes: 1590_._330_._peg_._1259

4. protoheme ferro-lyase (protoporphyrin-forming), EC 4.99.1.1
   Protoporphyrin + Fe2+ <-> Heme + 2 H+  (cytosol)
   Genes: 1590_._330_._peg_._3141

5. Protoporphyrinogen-IX:oxygen oxidoreductase, EC 1.3.3.4
   6 H2O + 2 Protoporphyrin -> 3 O2 + 2 ProtoporphyrinogenIX  (cytosol)

6. Coproporphyrinogen:oxygen oxidoreductase(decarboxylating), EC 1.3.3.3
   2 H2O + 2 CO2 + ProtoporphyrinogenIX -> O2 + 2 H+ + CoproporphyrinogenIII  (cytosol)

7. Uroporphyrinogen-III carboxy-lyase, EC 4.1.1.37
   4 CO2 + CoproporphyrinogenIII -> 4 H+ + UroporphyrinogenIII  (cytosol)

8. S-Adenosyl-L-methionine:uroporphyrin-III C-methyltransferase, EC 2.1.1.107
   2 S-Adenosyl-L-methionine + UroporphyrinogenIII -> 2 S-Adenosyl-homocysteine + H+ + Precorrin 2  (cytosol)

9. S-Adenosyl-L-methionine:uroporphyrin-III C-methyltransferase, EC 1.3.1.76
   NAD + Precorrin 2 -> NADH + 2 H+ + Sirohydrochlorin  (cytosol)

10. S-Adenosyl-L-methionine:uroporphyrin-III C-methyltransferase, EC 4.99.1.4
   Sirohydrochlorin + Fe2+ -> 2 H+ + Siroheme  (cytosol)

11. ATP:cobinamide Cobeta-adenosyltransferase, EC 2.5.1.17
   ATP + H+ + Cobinamide -> Triphosphate + Adenosyl cobinamide  (cytosol)

12. Adenosyl cobinamide kinase, EC 2.7.1.156
   ATP + Adenosyl cobinamide <-> ADP + H+ + Adenosyl cobinamide phosphate  (cytosol)
   Genes: 1590_._330_._peg_._1038

13. rxn04413, EC 2.7.1.156
   GTP + Adenosyl cobinamide <-> GDP + H+ + Adenosyl cobinamide phosphate  (cytosol)
   Genes: 1590_._330_._peg_._1038

14. Adenosyl cobinamide phosphate guanyltransferase, EC 2.7.7.62
   GTP + Adenosyl cobinamide phosphate -> PPi + H+ + Adenosylcobinamide-GDP  (cytosol)

15. Adenosylcobalamin 5'-phosphate synthase, EC 2.7.8.26
   alpha-Ribazole + Adenosylcobinamide-GDP -> H+ + GMP + Calomide  (cytosol)

16. Nicotinate-nucleotide:dimethylbenzimidazole phospho-D-ribosyltransferase, EC 2.4.2.21
   Nicotinate ribonucleotide + Dimethylbenzimidazole -> H+ + Niacin + alpha-Ribazole 5'-phosphate  (cytosol)

17. alpha-ribazole 5-phosphate phosphatase, EC 3.1.3.73
   H2O + alpha-Ribazole 5'-phosphate -> Phosphate + alpha-Ribazole  (cytosol)

Genes: 1590_._330_._peg_._1341, 1590_._330_._peg_._1038, 1590_._330_._peg_._1259, 1590_._330_._peg_._3141

Subsystem: Porphyrin and chlorophyll metabolism